Carbon fixation in photosynthetic organisms in Arthrospira platensis (strain NIES-39 / IAM M-135)
Subsystem of Path2Models BMID000000142389, a genome-scale metabolic model of Arthrospira platensis (strain NIES-39 / IAM M-135). It holds 21 reactions and 21 genes.
The model assigns no subsystems; reactions are grouped by the KEGG pathway of their KEGG reaction, so a group may be only a fragment of its pathway. Arrows are two-way because the pipeline did not curate directions.

1. D-fructose-1,6-bisphosphate D-glyceraldehyde-3-phosphate-lyase (glycerone-phosphate-forming), EC 4.1.2.13
   D-fructofuranose 1,6-bisphosphate(4-) <=> D-glyceraldehyde 3-phosphate + glycerone phosphate  (intracellular)
   Genes: NIES39_L02470

2. D-glyceraldehyde-3-phosphate:NAD+ oxidoreductase (phosphorylating), EC 1.2.1.12, 1.2.1.13, 1.2.1.59
   H(+) + NADH(2-) + 3-phosphonato-D-glyceroyl phosphate(4-) <=> D-glyceraldehyde 3-phosphate + NAD(+) + phosphate  (intracellular)
   Genes: NIES39_D03420 or NIES39_C00270

3. D-glyceraldehyde-3-phosphate aldose-ketose-isomerase, EC 5.3.1.1
   glycerone phosphate <=> D-glyceraldehyde 3-phosphate  (intracellular)
   Genes: NIES39_O04210

4. D-glyceraldehyde-3-phosphate:NADP+ oxidoreductase (phosphorylating), EC 1.2.1.13, 1.2.1.59
   H(+) + 3-phosphonato-D-glyceroyl phosphate(4-) + NADPH <=> NADP(+) + D-glyceraldehyde 3-phosphate + phosphate  (intracellular)
   Genes: NIES39_C00270 or NIES39_D03420

5. Sedoheptulose-7-phosphate:D-glyceraldehyde-3-phosphate glycolaldehyde transferase, EC 2.2.1.1
   sedoheptulose 7-phosphate(2-) + D-glyceraldehyde 3-phosphate <=> D-xylulose 5-phosphate(2-) + D-ribose 5-phosphate  (intracellular)
   Genes: NIES39_D06150

6. D-ribose-5-phosphate aldose-ketose-isomerase, EC 5.3.1.20, 5.3.1.6
   D-ribulose 5-phosphate(2-) <=> D-ribose 5-phosphate  (intracellular)
   Genes: NIES39_E02570

7. D-Ribulose-5-phosphate 3-epimerase, EC 5.1.3.1
   D-xylulose 5-phosphate(2-) <=> D-ribulose 5-phosphate(2-)  (intracellular)
   Genes: NIES39_O06990

8. ATP:D-ribulose-5-phosphate 1-phosphotransferase, EC 2.7.1.19
   H(+) + D-ribulose 1,5-bisphosphate(4-) + ADP <=> D-ribulose 5-phosphate(2-) + ATP  (intracellular)
   Genes: NIES39_O05140

9. D-Fructose 6-phosphate:D-glyceraldehyde-3-phosphate glycolaldehyde transferase, EC 2.2.1.1
   D-xylulose 5-phosphate(2-) + D-erythrose 4-phosphate(2-) <=> D-glyceraldehyde 3-phosphate + beta-D-fructofuranose 6-phosphate(2-)  (intracellular)
   Genes: NIES39_D06150

10. D-Fructose-1,6-bisphosphate 1-phosphohydrolase, EC 3.1.3.11
   H2O + D-fructofuranose 1,6-bisphosphate(4-) <=> beta-D-fructofuranose 6-phosphate(2-) + phosphate  (intracellular)
   Genes: NIES39_A01860 or NIES39_E02020 or NIES39_D03430 or NIES39_M02720

11. (S)-malate:NADP+ oxidoreductase, EC 1.1.1.299, 1.1.1.82
   H(+) + oxaloacetate + NADPH <=> NADP(+) + (S)-malate  (intracellular)
   Genes: NIES39_M01090

12. (S)-malate:NAD+ oxidoreductase, EC 1.1.1.299, 1.1.1.37, 1.1.1.38
   H(+) + NADH(2-) + oxaloacetate <=> NAD(+) + (S)-malate  (intracellular)
   Genes: NIES39_M01090

13. (S)-malate:NAD+ oxidoreductase (decarboxylating), EC 1.1.1.38, 1.1.1.39, 1.1.1.40, 4.1.1.3
   NAD(+) + (S)-malate <=> NADH(2-) + CO(2) + pyruvate  (intracellular)
   Genes: NIES39_A01760

14. ATP:oxaloacetate carboxy-lyase (transphosphorylating;phosphoenolpyruvate-forming), EC 4.1.1.49
   CO(2) + ADP + phosphoenolpyruvate <=> ATP + oxaloacetate  (intracellular)
   Genes: NIES39_D04240 or NIES39_Q02830

15. L-Aspartate:2-oxoglutarate aminotransferase, EC 2.6.1.1
   oxaloacetate + L-glutamate <=> 2-oxoglutarate + L-aspartate(1-)  (intracellular)
   Genes: NIES39_C02340

16. L-Alanine:2-oxoglutarate aminotransferase, EC 2.6.1.2
   pyruvate + L-glutamate <=> 2-oxoglutarate + L-alanine zwitterion  (intracellular)
   Genes: NIES39_C01790 or NIES39_C02340

17. phosphate:oxaloacetate carboxy-lyase (adding phosphate;phosphoenolpyruvate-forming), EC 4.1.1.31
   H(+) + oxaloacetate + phosphate <=> CO(2) + H2O + phosphoenolpyruvate  (intracellular)
   Genes: NIES39_Q02830 or NIES39_D04240

18. 3-phospho-D-glycerate carboxy-lyase (dimerizing; D-ribulose-1,5-bisphosphate-forming), EC 4.1.1.39
   2 H(+) + 2 3-phospho-D-glycerate <=> D-ribulose 1,5-bisphosphate(4-) + CO(2) + H2O  (intracellular)
   Genes: NIES39_K02830 or NIES39_K02850

19. Sedoheptulose 1,7-bisphosphate D-glyceraldehyde-3-phosphate-lyase, EC 4.1.2.-, 4.1.2.13
   D-erythrose 4-phosphate(2-) + glycerone phosphate <=> sedoheptulose 1,7-bisphosphate(4-)  (intracellular)
   Genes: NIES39_L02470

20. Sedoheptulose 1,7-bisphosphate 1-phosphohydrolase, EC 3.1.3.11, 3.1.3.37
   sedoheptulose 7-phosphate(2-) + phosphate <=> sedoheptulose 1,7-bisphosphate(4-) + H2O  (intracellular)
   Genes: NIES39_E02020

21. ATP:3-phospho-D-glycerate 1-phosphotransferase, EC 2.7.2.3
   3-phosphonato-D-glyceroyl phosphate(4-) + ADP <=> 3-phospho-D-glycerate + ATP  (intracellular)
   Genes: NIES39_J00870

Genes: NIES39_L02470, NIES39_D03420, NIES39_C00270, NIES39_O04210, NIES39_A01860, NIES39_E02020, NIES39_D03430, NIES39_M02720, NIES39_J00870, NIES39_D04240, NIES39_Q02830, NIES39_M01090, NIES39_D06150, NIES39_E02570, NIES39_O06990, NIES39_C02340, NIES39_A01760, NIES39_O05140, NIES39_K02830, NIES39_K02850, NIES39_C01790